One subsystem of Lactobacillus plantarum strain ZS2058 (Tjmoutinho/Lactobacillus), a genome-scale metabolic model of Lactiplantibacillus plantarum: 8 reactions and 7 genes.
The model file names no subsystems; reactions are grouped by the subsystem or pathway that their identifiers have in BiGG, VMH, KEGG or MetaCyc, so a group may be only a fragment of its pathway.

reaction | equation | compartment | EC | gene rule | PMID
ATP:thiamine diphosphotransferase | ATP + Thiamin <=> AMP + TPP + H+ | cytosol | 2.7.6.2 | 1590_._153_._peg_._627 | -
ATP:thiamin-phosphate phosphotransferase | ATP + H+ + Thiamine phosphate <=> ADP + TPP | cytosol | 2.7.4.16 | 1590_._153_._peg_._723 | -
Thiamin hydrolase | H2O + Thiamin => H+ + Toxopyrimidine + 4-Methyl-5--2-hydroxyethyl-thiazole | cytosol | 3.5.99.2 | 1590_._153_._peg_._2567 | -
ATP:4-amino-5-hydroxymethyl-2-methylpyrimidine 5-phosphotransferase | ATP + Toxopyrimidine <=> ADP + H+ + 4-Amino-5-phosphomethyl-2-methylpyrimidine | cytosol | 2.7.1.49 | 1590_._153_._peg_._2464 | -
ATP:4-amino-2-methyl-5-phosphomethylpyrimidine phosphotransferase | ATP + H+ + 4-Amino-5-phosphomethyl-2-methylpyrimidine <=> ADP + 4-Amino-2-methyl-5-diphosphomethylpyrimidine | cytosol | 2.7.4.7 | 1590_._153_._peg_._2464 | -
2-methyl-4-amino-5-hydroxymethylpyrimidine-diphosphate:4-methyl-5-(2-phosphoethyl)-thiazole 2-methyl-4-aminopyridine-5-methenyltransferase | 4-Methyl-5--2-phosphoethyl-thiazole + 4-Amino-2-methyl-5-diphosphomethylpyrimidine <=> PPi + Thiamine phosphate | cytosol | 2.5.1.3 | 1590_._153_._peg_._2465 | -
ATP:4-methyl-5-(2-hydroxyethyl)-thiazole 2-phosphotransferase | ATP + 4-Methyl-5--2-hydroxyethyl-thiazole <=> ADP + H+ + 4-Methyl-5--2-phosphoethyl-thiazole | cytosol | 2.7.1.50 | 1590_._153_._peg_._2463 | -
1-Deoxy-D-xylulose-5-phosphate pyruvate-lyase (carboxylating) | Pyruvate + H+ + Glyceraldehyde3-phosphate => CO2 + 1-deoxy-D-xylulose5-phosphate | cytosol | 2.2.1.7 | 1590_._153_._peg_._1472 | -

Genes: 1590_._153_._peg_._2465, 1590_._153_._peg_._2464, 1590_._153_._peg_._627, 1590_._153_._peg_._2567, 1590_._153_._peg_._1472, 1590_._153_._peg_._2463, 1590_._153_._peg_._723

Subsystem: Thiamine metabolism